Path2Models BMID000000142703: Sulfur metabolism
Organism: Psychroflexus torquis (strain ATCC 700755 / ACAM 623)
11 reactions and 8 genes.
The model assigns no subsystems; reactions are grouped by the KEGG pathway of their KEGG reaction, so a group may be only a fragment of its pathway. Arrows are two-way because the pipeline did not curate directions.

1. O3-acetyl-L-serine:hydrogen-sulfide 2-amino-2-carboxyethyltransferase (MNXR30965_i), EC 2.5.1.47, 2.5.1.49, 2.5.1.65, 4.2.99.8
   acetate + L-cysteine zwitterion <-> O-acetyl-L-serine zwitterion + hydrogen sulfide  (intracellular)
   Genes: P700755_003926

2. acetyl-CoA:L-serine O-acetyltransferase (MNXR4808_i), EC 2.3.1.30
   CoA + O-acetyl-L-serine zwitterion <-> acetyl-CoA(4-) + L-serine  (intracellular)
   Genes: P700755_002084 or P700755_003925

3. hydrogen-sulfide:NADP+ oxidoreductase (MNXR32737_i), EC 1.8.1.2, 1.8.2.2
   3 H2O + 3 NADP(+) + hydrogen sulfide <-> 3 H(+) + 3 NADPH + HSO(3)(-)  (intracellular)
   Genes: P700755_001856

4. adenosine 3',5'-bisphosphate,sulfite:oxidized-thioredoxin oxidoreductase (3'-phosphoadenosine-5'-phosphosulfate -forming) (MNXR4102_i), EC 1.8.4.8
   H(+) + thioredoxin disulfide + adenosine 3',5'-bisphosphate + HSO(3)(-) <-> thioredoxin + 3'-phosphoadenosine-5'-phosphosulfate  (intracellular)
   Genes: P700755_000170

5. ATP:adenylylsulfate 3'-phosphotransferase (MNXR513_i), EC 2.7.1.25
   H(+) + 3'-phosphoadenosine-5'-phosphosulfate + ADP <-> adenosine 5'-phosphosulfate + ATP  (intracellular)
   Genes: P700755_002296 or P700755_002297

6. ATP:sulfate adenylyltransferase (MNXR4764_i), EC 2.7.7.4
   H(+) + ATP + sulfate <-> diphosphate(3-) + adenosine 5'-phosphosulfate  (intracellular)
   Genes: P700755_002295

7. 3'-Phospho-5'-adenylyl sulfate 3'-phosphohydrolase (MNXR966_i), EC 3.1.3.7
   H2O + 3'-phosphoadenosine-5'-phosphosulfate <-> adenosine 5'-phosphosulfate + phosphate  (intracellular)
   Genes: P700755_002297 or P700755_002296

8. ADP:sulfate adenylyltransferase (MNXR4859_i), EC 2.7.7.5
   H(+) + sulfate + ADP <-> adenosine 5'-phosphosulfate + phosphate  (intracellular)
   Genes: P700755_002295

9. Adenylylsulfate sulfohydrolase (MNXR5457_i), EC 3.6.2.1
   H2O + adenosine 5'-phosphosulfate <-> 2 H(+) + AMP + sulfate  (intracellular)
   Genes: P700755_002295

10. Hydrogen-sulfide:ferredoxin oxidoreductase (MNXR56739_i), EC 1.8.7.1
   8 H(+) + 3 reduced ferredoxin + HSO(3)(-) <-> 3 oxidized ferredoxin + 3 H2O + hydrogen sulfide  (intracellular)
   Genes: P700755_001856

11. hydrogen-sulfide:acceptor oxidoreductase (MNXR56720_i), EC 1.8.99.1
   3 H2O + hydrogen sulfide + an oxidized electron acceptor <-> 6 H(+) + AH2 + HSO(3)(-)  (intracellular)
   Genes: P700755_001856

Genes: P700755_002295, P700755_002296, P700755_002297, P700755_003926, P700755_002084, P700755_003925, P700755_000170, P700755_001856